One subsystem of reduced_model_S36 (LewisLabUCSD/iCHO3K), a genome-scale metabolic model of an organism or community that the file does not name: 1014 reactions and 227 genes (part 5 of 6).

687. Amino Acid-Polyamine-Organocation (APC) TCDB:2.A.3.8.1
   l-isoleucine [cytosol] + l-homoserine [extracellular space] ⇌ l-homoserine [cytosol] + l-isoleucine [extracellular space]
   Genes: Slc7a5 and Slc3a2

688. Amino Acid-Polyamine-Organocation (APC) TCDB:2.A.3.8.1
   l-homoserine [cytosol] + l-serine [extracellular space] ⇌ l-serine [cytosol] + l-homoserine [extracellular space]
   Genes: Slc7a5

689. Amino Acid-Polyamine-Organocation (APC) TCDB:2.A.3.8.1
   l-homoserine [cytosol] + l-methionine [extracellular space] ⇌ l-methionine [cytosol] + l-homoserine [extracellular space]
   Genes: Slc7a5

690. Amino Acid-Polyamine-Organocation (APC) TCDB:2.A.3.8.1
   l-homoserine [cytosol] + l-tryptophan [extracellular space] ⇌ l-tryptophan [cytosol] + l-homoserine [extracellular space]
   Genes: Slc7a5

691. Amino Acid-Polyamine-Organocation (APC) TCDB:2.A.3.8.1
   l-homoserine [cytosol] + l-phenylalanine [extracellular space] ⇌ l-phenylalanine [cytosol] + l-homoserine [extracellular space]
   Genes: Slc7a5

692. Amino Acid-Polyamine-Organocation (APC) TCDB:2.A.3.8.1
   l-homoserine [cytosol] + l-tyrosine [extracellular space] ⇌ l-tyrosine [cytosol] + l-homoserine [extracellular space]
   Genes: Slc7a5

693. Amino Acid-Polyamine-Organocation (APC) TCDB:2.A.3.8.1
   l-homoserine [cytosol] + l-leucine [extracellular space] ⇌ l-leucine [cytosol] + l-homoserine [extracellular space]
   Genes: Slc7a5 and Slc3a2

694. Amino Acid-Polyamine-Organocation (APC) TCDB:2.A.3.8.1
   l-homoserine [cytosol] + l-proline [extracellular space] ⇌ l-proline [cytosol] + l-homoserine [extracellular space]
   Genes: Slc7a5 and Slc3a2

695. Amino Acid-Polyamine-Organocation (APC) TCDB:2.A.3.8.1
   l-homoserine [cytosol] + l-valine [extracellular space] ⇌ l-valine [cytosol] + l-homoserine [extracellular space]
   Genes: Slc7a5 and Slc3a2

696. Amino Acid-Polyamine-Organocation (APC) TCDB:2.A.3.8.1
   l-homoserine [cytosol] + l-threonine [extracellular space] ⇌ l-threonine [cytosol] + l-homoserine [extracellular space]
   Genes: Slc7a5 and Slc3a2

697. Y+LAT2 Utilized transport
   l-serine [cytosol] + sodium [extracellular space] + l-homoserine [extracellular space] → l-homoserine [cytosol] + sodium [cytosol] + l-serine [extracellular space]
   Genes: Slc7a6 and Slc3a2

698. Y+LAT2 Utilized transport
   l-homoserine [cytosol] + sodium [extracellular space] + l-serine [extracellular space] → l-serine [cytosol] + sodium [cytosol] + l-homoserine [extracellular space]
   Genes: Slc7a6 and Slc3a2

699. Y+LAT2 Utilized transport
   l-methionine [cytosol] + sodium [extracellular space] + l-homoserine [extracellular space] → l-homoserine [cytosol] + sodium [cytosol] + l-methionine [extracellular space]
   Genes: Slc7a6 and Slc3a2

700. Y+LAT2 Utilized transport
   l-homoserine [cytosol] + sodium [extracellular space] + l-methionine [extracellular space] → l-methionine [cytosol] + sodium [cytosol] + l-homoserine [extracellular space]
   Genes: Slc7a6 and Slc3a2

701. Y+LAT2 Utilized transport
   l-tryptophan [cytosol] + sodium [extracellular space] + l-homoserine [extracellular space] → l-homoserine [cytosol] + sodium [cytosol] + l-tryptophan [extracellular space]
   Genes: Slc7a6 and Slc3a2

702. Y+LAT2 Utilized transport
   l-homoserine [cytosol] + sodium [extracellular space] + l-tryptophan [extracellular space] → l-tryptophan [cytosol] + sodium [cytosol] + l-homoserine [extracellular space]
   Genes: Slc7a6 and Slc3a2

703. Y+LAT2 Utilized transport
   l-phenylalanine [cytosol] + sodium [extracellular space] + l-homoserine [extracellular space] → l-homoserine [cytosol] + sodium [cytosol] + l-phenylalanine [extracellular space]
   Genes: Slc7a6 and Slc3a2

704. Y+LAT2 Utilized transport
   l-homoserine [cytosol] + sodium [extracellular space] + l-phenylalanine [extracellular space] → l-phenylalanine [cytosol] + sodium [cytosol] + l-homoserine [extracellular space]
   Genes: Slc7a6 and Slc3a2

705. Y+LAT2 Utilized transport
   l-tyrosine [cytosol] + sodium [extracellular space] + l-homoserine [extracellular space] → l-homoserine [cytosol] + sodium [cytosol] + l-tyrosine [extracellular space]
   Genes: Slc7a6 and Slc3a2

706. Y+LAT2 Utilized transport
   l-homoserine [cytosol] + sodium [extracellular space] + l-tyrosine [extracellular space] → l-tyrosine [cytosol] + sodium [cytosol] + l-homoserine [extracellular space]
   Genes: Slc7a6 and Slc3a2

707. Y+LAT2 Utilized transport
   l-leucine [cytosol] + sodium [extracellular space] + l-homoserine [extracellular space] → l-homoserine [cytosol] + l-leucine [extracellular space] + sodium [cytosol]
   Genes: Slc7a6 and Slc3a2

708. Y+LAT2 Utilized transport
   l-homoserine [cytosol] + l-leucine [extracellular space] + sodium [extracellular space] → l-leucine [cytosol] + sodium [cytosol] + l-homoserine [extracellular space]
   Genes: Slc7a6 and Slc3a2

709. Y+LAT2 Utilized transport
   l-proline [cytosol] + sodium [extracellular space] + l-homoserine [extracellular space] → l-homoserine [cytosol] + sodium [cytosol] + l-proline [extracellular space]
   Genes: Slc7a6 and Slc3a2

710. Y+LAT2 Utilized transport
   l-homoserine [cytosol] + sodium [extracellular space] + l-proline [extracellular space] → l-proline [cytosol] + sodium [cytosol] + l-homoserine [extracellular space]
   Genes: Slc7a6 and Slc3a2

711. Y+LAT2 Utilized transport
   l-valine [cytosol] + sodium [extracellular space] + l-homoserine [extracellular space] → l-homoserine [cytosol] + sodium [cytosol] + l-valine [extracellular space]
   Genes: Slc7a6 and Slc3a2

712. Y+LAT2 Utilized transport
   l-homoserine [cytosol] + sodium [extracellular space] + l-valine [extracellular space] → l-valine [cytosol] + sodium [cytosol] + l-homoserine [extracellular space]
   Genes: Slc7a6 and Slc3a2

713. Y+LAT2 Utilized transport
   l-threonine [cytosol] + sodium [extracellular space] + l-homoserine [extracellular space] → l-homoserine [cytosol] + sodium [cytosol] + l-threonine [extracellular space]
   Genes: Slc7a6 and Slc3a2

714. Y+LAT2 Utilized transport
   l-homoserine [cytosol] + sodium [extracellular space] + l-threonine [extracellular space] → l-threonine [cytosol] + sodium [cytosol] + l-homoserine [extracellular space]
   Genes: Slc7a6 and Slc3a2

715. Y+LAT2 Utilized transport
   l-isoleucine [cytosol] + sodium [extracellular space] + l-homoserine [extracellular space] → l-homoserine [cytosol] + sodium [cytosol] + l-isoleucine [extracellular space]
   Genes: Slc7a6 and Slc3a2

716. Y+LAT2 Utilized transport
   l-homoserine [cytosol] + sodium [extracellular space] + l-isoleucine [extracellular space] → l-isoleucine [cytosol] + sodium [cytosol] + l-homoserine [extracellular space]
   Genes: Slc7a6 and Slc3a2

717. Y+LAT2 Utilized transport
   l-lysinium(1+) [cytosol] + sodium [extracellular space] + l-homoserine [extracellular space] → l-homoserine [cytosol] + sodium [cytosol] + l-lysinium(1+) [extracellular space]
   Genes: Slc7a6 and Slc3a2

718. Amino Acid-Polyamine-Organocation (APC) TCDB:2.A.3.8.15
   l-homoserine [cytosol] + l-lysinium(1+) [extracellular space] → l-lysinium(1+) [cytosol] + l-homoserine [extracellular space]
   Genes: (Slc7a6 or Slc7a9) and Slc3a2

719. Y+LAT2 Utilized transport
   ornithine [cytosol] + sodium [extracellular space] + l-homoserine [extracellular space] → ornithine [extracellular space] + l-homoserine [cytosol] + sodium [cytosol]
   Genes: Slc7a6 and Slc3a2

720. Amino Acid-Polyamine-Organocation (APC) TCDB:2.A.3.8.15
   l-homoserine [cytosol] + l-argininium(1+) [extracellular space] → l-argininium(1+) [cytosol] + l-homoserine [extracellular space]
   Genes: (Slc7a6 or Slc7a9) and Slc3a2

721. Y+LAT2 Utilized transport
   l-histidine [cytosol] + sodium [extracellular space] + l-homoserine [extracellular space] → l-homoserine [cytosol] + sodium [cytosol] + l-histidine [extracellular space]
   Genes: Slc7a6 and Slc3a2

722. Amino Acid-Polyamine-Organocation (APC) TCDB:2.A.3.8.15
   l-methionine [cytosol] + l-histidine [extracellular space] → l-histidine [cytosol] + l-methionine [extracellular space]
   Genes: (Slc7a6 or Slc7a9) and Slc3a2

723. Y+LAT2 Utilized transport
   l-histidine [cytosol] + sodium [extracellular space] + l-serine [extracellular space] → l-serine [cytosol] + sodium [cytosol] + l-histidine [extracellular space]
   Genes: Slc7a6 and Slc3a2

724. Amino Acid-Polyamine-Organocation (APC) TCDB:2.A.3.8.15
   l-tryptophan [cytosol] + l-histidine [extracellular space] → l-histidine [cytosol] + l-tryptophan [extracellular space]
   Genes: (Slc7a6 or Slc7a9) and Slc3a2

725. Y+LAT2 Utilized transport
   l-histidine [cytosol] + sodium [extracellular space] + l-methionine [extracellular space] → l-methionine [cytosol] + sodium [cytosol] + l-histidine [extracellular space]
   Genes: Slc7a6 and Slc3a2

726. Amino Acid-Polyamine-Organocation (APC) TCDB:2.A.3.8.15
   l-tyrosine [cytosol] + l-histidine [extracellular space] → l-histidine [cytosol] + l-tyrosine [extracellular space]
   Genes: (Slc7a6 or Slc7a9) and Slc3a2

727. Y+LAT2 Utilized transport
   l-histidine [cytosol] + sodium [extracellular space] + l-tryptophan [extracellular space] → l-tryptophan [cytosol] + sodium [cytosol] + l-histidine [extracellular space]
   Genes: Slc7a6 and Slc3a2

728. Amino Acid-Polyamine-Organocation (APC) TCDB:2.A.3.8.15
   l-leucine [cytosol] + l-histidine [extracellular space] → l-histidine [cytosol] + l-leucine [extracellular space]
   Genes: (Slc7a6 or Slc7a9) and Slc3a2

729. Y+LAT2 Utilized transport
   l-histidine [cytosol] + sodium [extracellular space] + l-phenylalanine [extracellular space] → l-phenylalanine [cytosol] + sodium [cytosol] + l-histidine [extracellular space]
   Genes: Slc7a6 and Slc3a2

730. Amino Acid-Polyamine-Organocation (APC) TCDB:2.A.3.8.15
   l-proline [cytosol] + l-histidine [extracellular space] → l-histidine [cytosol] + l-proline [extracellular space]
   Genes: (Slc7a6 or Slc7a9) and Slc3a2

731. Y+LAT2 Utilized transport
   l-histidine [cytosol] + sodium [extracellular space] + l-tyrosine [extracellular space] → l-tyrosine [cytosol] + sodium [cytosol] + l-histidine [extracellular space]
   Genes: Slc7a6 and Slc3a2

732. Amino Acid-Polyamine-Organocation (APC) TCDB:2.A.3.8.15
   l-valine [cytosol] + l-histidine [extracellular space] → l-histidine [cytosol] + l-valine [extracellular space]
   Genes: (Slc7a6 or Slc7a9) and Slc3a2

733. Y+LAT2 Utilized transport
   l-histidine [cytosol] + l-leucine [extracellular space] + sodium [extracellular space] → l-leucine [cytosol] + sodium [cytosol] + l-histidine [extracellular space]
   Genes: Slc7a6 and Slc3a2

734. Amino Acid-Polyamine-Organocation (APC) TCDB:2.A.3.8.15
   l-threonine [cytosol] + l-histidine [extracellular space] → l-histidine [cytosol] + l-threonine [extracellular space]
   Genes: (Slc7a6 or Slc7a9) and Slc3a2

735. Y+LAT2 Utilized transport
   l-histidine [cytosol] + sodium [extracellular space] + l-proline [extracellular space] → l-proline [cytosol] + sodium [cytosol] + l-histidine [extracellular space]
   Genes: Slc7a6 and Slc3a2

736. Amino Acid-Polyamine-Organocation (APC) TCDB:2.A.3.8.15
   l-homoserine [cytosol] + l-histidine [extracellular space] → l-histidine [cytosol] + l-homoserine [extracellular space]
   Genes: (Slc7a6 or Slc7a9) and Slc3a2

737. Y+LAT2 Utilized transport
   l-histidine [cytosol] + sodium [extracellular space] + l-valine [extracellular space] → l-valine [cytosol] + sodium [cytosol] + l-histidine [extracellular space]
   Genes: Slc7a6 and Slc3a2

738. Amino Acid-Polyamine-Organocation (APC) TCDB:2.A.3.8.15
   l-isoleucine [cytosol] + l-histidine [extracellular space] → l-histidine [cytosol] + l-isoleucine [extracellular space]
   Genes: (Slc7a6 or Slc7a9) and Slc3a2

739. Y+LAT2 Utilized transport
   l-histidine [cytosol] + sodium [extracellular space] + l-threonine [extracellular space] → l-threonine [cytosol] + sodium [cytosol] + l-histidine [extracellular space]
   Genes: Slc7a6 and Slc3a2

740. L-serine/L-threonine Na-dependent exchange (Ser-L in)
   l-threonine [cytosol] + sodium [extracellular space] + l-serine [extracellular space] → l-serine [cytosol] + sodium [cytosol] + l-threonine [extracellular space]
   Genes: Slc1a5

741. L-serine/L-threonine Na-dependent exchange (Thr-L in)
   l-serine [cytosol] + sodium [extracellular space] + l-threonine [extracellular space] → l-threonine [cytosol] + sodium [cytosol] + l-serine [extracellular space]
   Genes: Slc1a5

742. L-serine via sodium symport
   sodium [extracellular space] + l-serine [extracellular space] → l-serine [cytosol] + sodium [cytosol]
   Genes: Slc38a1 or Slc38a2 or Slc38a4

743. Amino Acid-Polyamine-Organocation (APC) TCDB:2.A.3.8.1
   l-methionine [cytosol] + l-serine [extracellular space] ⇌ l-serine [cytosol] + l-methionine [extracellular space]
   Genes: Slc7a5

744. L-methionine transport in via sodium symport
   sodium [extracellular space] + l-methionine [extracellular space] → l-methionine [cytosol] + sodium [cytosol]
   Genes: Slc38a1 or Slc38a2 or Slc38a4

745. L-methionine transport via diffusion (extracellular to cytosol)
   l-methionine [extracellular space] ⇌ l-methionine [cytosol]
   Genes: Slc43a1 or Slc43a2

746. Amino Acid-Polyamine-Organocation (APC) TCDB:2.A.3.8.1
   l-tryptophan [cytosol] + l-methionine [extracellular space] ⇌ l-methionine [cytosol] + l-tryptophan [extracellular space]
   Genes: Slc7a5

747. Amino Acid-Polyamine-Organocation (APC) TCDB:2.A.3.8.1
   l-tyrosine [cytosol] + l-methionine [extracellular space] ⇌ l-methionine [cytosol] + l-tyrosine [extracellular space]
   Genes: Slc7a5

748. Amino Acid-Polyamine-Organocation (APC) TCDB:2.A.3.8.1
   l-proline [cytosol] + l-methionine [extracellular space] ⇌ l-methionine [cytosol] + l-proline [extracellular space]
   Genes: Slc7a5

749. Amino Acid-Polyamine-Organocation (APC) TCDB:2.A.3.8.1
   l-valine [cytosol] + l-methionine [extracellular space] ⇌ l-methionine [cytosol] + l-valine [extracellular space]
   Genes: Slc7a5

750. Amino Acid-Polyamine-Organocation (APC) TCDB:2.A.3.8.1
   l-threonine [cytosol] + l-methionine [extracellular space] ⇌ l-methionine [cytosol] + l-threonine [extracellular space]
   Genes: Slc7a5

751. Y+LAT2 Utilized transport
   l-methionine [cytosol] + sodium [extracellular space] + l-serine [extracellular space] → l-serine [cytosol] + sodium [cytosol] + l-methionine [extracellular space]
   Genes: Slc7a6 and Slc3a2

752. Y+LAT2 Utilized transport
   l-serine [cytosol] + sodium [extracellular space] + l-methionine [extracellular space] → l-methionine [cytosol] + sodium [cytosol] + l-serine [extracellular space]
   Genes: Slc7a6 and Slc3a2

753. Y+LAT2 Utilized transport
   l-methionine [cytosol] + sodium [extracellular space] + l-tryptophan [extracellular space] → l-tryptophan [cytosol] + sodium [cytosol] + l-methionine [extracellular space]
   Genes: Slc7a6 and Slc3a2

754. Y+LAT2 Utilized transport
   l-tryptophan [cytosol] + sodium [extracellular space] + l-methionine [extracellular space] → l-methionine [cytosol] + sodium [cytosol] + l-tryptophan [extracellular space]
   Genes: Slc7a6 and Slc3a2

755. Y+LAT2 Utilized transport
   l-methionine [cytosol] + sodium [extracellular space] + l-phenylalanine [extracellular space] → l-phenylalanine [cytosol] + sodium [cytosol] + l-methionine [extracellular space]
   Genes: Slc7a6 and Slc3a2

756. Y+LAT2 Utilized transport
   l-phenylalanine [cytosol] + sodium [extracellular space] + l-methionine [extracellular space] → l-methionine [cytosol] + sodium [cytosol] + l-phenylalanine [extracellular space]
   Genes: Slc7a6 and Slc3a2

757. Y+LAT2 Utilized transport
   l-methionine [cytosol] + sodium [extracellular space] + l-tyrosine [extracellular space] → l-tyrosine [cytosol] + sodium [cytosol] + l-methionine [extracellular space]
   Genes: Slc7a6 and Slc3a2

758. Y+LAT2 Utilized transport
   l-tyrosine [cytosol] + sodium [extracellular space] + l-methionine [extracellular space] → l-methionine [cytosol] + sodium [cytosol] + l-tyrosine [extracellular space]
   Genes: Slc7a6 and Slc3a2

759. Y+LAT2 Utilized transport
   l-methionine [cytosol] + l-leucine [extracellular space] + sodium [extracellular space] → l-leucine [cytosol] + sodium [cytosol] + l-methionine [extracellular space]
   Genes: Slc7a6 and Slc3a2

760. L-leucine transport via diffusion (extracellular to cytosol)
   l-leucine [extracellular space] ⇌ l-leucine [cytosol]
   Genes: Slc43a1 or Slc43a2

761. transport of L-Valine by LAT1 in association with 4F2hc, across the apical surface of the memebranes and Amino Acid-Polyamine-Organocation (APC) TCDB:2.A.3.8.1
   l-leucine [cytosol] + l-valine [extracellular space] ⇌ l-valine [cytosol] + l-leucine [extracellular space]
   Genes: Slc7a5 and Slc3a2

762. L-leucine transport in via sodium symport
   l-leucine [extracellular space] + sodium [extracellular space] → l-leucine [cytosol] + sodium [cytosol]
   Genes: Slc38a2

763. Amino Acid-Polyamine-Organocation (APC) TCDB:2.A.3.8.1
   l-leucine [cytosol] + l-serine [extracellular space] ⇌ l-serine [cytosol] + l-leucine [extracellular space]
   Genes: Slc7a5

764. Amino Acid-Polyamine-Organocation (APC) TCDB:2.A.3.8.1
   l-leucine [cytosol] + l-tryptophan [extracellular space] ⇌ l-tryptophan [cytosol] + l-leucine [extracellular space]
   Genes: Slc7a5

765. Amino Acid-Polyamine-Organocation (Apc) Tcdb:2.A.3.8.1
   l-leucine [cytosol] + l-phenylalanine [extracellular space] ⇌ l-phenylalanine [cytosol] + l-leucine [extracellular space]
   Genes: Slc7a5

766. Amino Acid-Polyamine-Organocation (APC) TCDB:2.A.3.8.1
   l-leucine [cytosol] + l-tyrosine [extracellular space] ⇌ l-tyrosine [cytosol] + l-leucine [extracellular space]
   Genes: Slc7a5

767. Amino Acid-Polyamine-Organocation (APC) TCDB:2.A.3.8.1
   l-proline [cytosol] + l-leucine [extracellular space] ⇌ l-leucine [cytosol] + l-proline [extracellular space]
   Genes: Slc7a5 and Slc3a2

768. Amino Acid-Polyamine-Organocation (Apc) Tcdb:2.A.3.8.1
   l-valine [cytosol] + l-leucine [extracellular space] ⇌ l-leucine [cytosol] + l-valine [extracellular space]
   Genes: Slc7a5

769. Amino Acid-Polyamine-Organocation (APC) TCDB:2.A.3.8.1
   l-threonine [cytosol] + l-leucine [extracellular space] ⇌ l-leucine [cytosol] + l-threonine [extracellular space]
   Genes: Slc7a5 and Slc3a2

770. Y+LAT2 Utilized transport
   l-leucine [cytosol] + sodium [extracellular space] + l-serine [extracellular space] → l-serine [cytosol] + l-leucine [extracellular space] + sodium [cytosol]
   Genes: Slc7a6 and Slc3a2

771. Y+LAT2 Utilized transport
   l-serine [cytosol] + l-leucine [extracellular space] + sodium [extracellular space] → l-leucine [cytosol] + sodium [cytosol] + l-serine [extracellular space]
   Genes: Slc7a6 and Slc3a2

772. Y+LAT2 Utilized transport
   l-leucine [cytosol] + sodium [extracellular space] + l-methionine [extracellular space] → l-methionine [cytosol] + l-leucine [extracellular space] + sodium [cytosol]
   Genes: Slc7a6 and Slc3a2

773. Y+LAT2 Utilized transport
   l-tryptophan [cytosol] + l-leucine [extracellular space] + sodium [extracellular space] → l-leucine [cytosol] + sodium [cytosol] + l-tryptophan [extracellular space]
   Genes: Slc7a6 and Slc3a2

774. Y+LAT2 Utilized transport
   l-leucine [cytosol] + sodium [extracellular space] + l-tryptophan [extracellular space] → l-tryptophan [cytosol] + l-leucine [extracellular space] + sodium [cytosol]
   Genes: Slc7a6 and Slc3a2

775. Y+LAT2 Utilized transport
   l-phenylalanine [cytosol] + l-leucine [extracellular space] + sodium [extracellular space] → l-leucine [cytosol] + sodium [cytosol] + l-phenylalanine [extracellular space]
   Genes: Slc7a6 and Slc3a2

776. Y+LAT2 Utilized transport
   l-leucine [cytosol] + sodium [extracellular space] + l-phenylalanine [extracellular space] → l-phenylalanine [cytosol] + l-leucine [extracellular space] + sodium [cytosol]
   Genes: Slc7a6 and Slc3a2

777. Y+LAT2 Utilized transport
   l-tyrosine [cytosol] + l-leucine [extracellular space] + sodium [extracellular space] → l-leucine [cytosol] + sodium [cytosol] + l-tyrosine [extracellular space]
   Genes: Slc7a6 and Slc3a2

778. Y+LAT2 Utilized transport
   l-leucine [cytosol] + sodium [extracellular space] + l-tyrosine [extracellular space] → l-tyrosine [cytosol] + l-leucine [extracellular space] + sodium [cytosol]
   Genes: Slc7a6 and Slc3a2

779. Y+LAT2 Utilized transport
   l-proline [cytosol] + l-leucine [extracellular space] + sodium [extracellular space] → l-leucine [cytosol] + sodium [cytosol] + l-proline [extracellular space]
   Genes: Slc7a6 and Slc3a2

780. Y+LAT2 Utilized transport
   l-leucine [cytosol] + sodium [extracellular space] + l-proline [extracellular space] → l-proline [cytosol] + l-leucine [extracellular space] + sodium [cytosol]
   Genes: Slc7a6 and Slc3a2

781. Y+LAT2 Utilized transport
   l-valine [cytosol] + l-leucine [extracellular space] + sodium [extracellular space] → l-leucine [cytosol] + sodium [cytosol] + l-valine [extracellular space]
   Genes: Slc7a6 and Slc3a2

782. Y+LAT2 Utilized transport
   l-leucine [cytosol] + sodium [extracellular space] + l-valine [extracellular space] → l-valine [cytosol] + l-leucine [extracellular space] + sodium [cytosol]
   Genes: Slc7a6 and Slc3a2

783. Y+LAT2 Utilized transport
   l-threonine [cytosol] + l-leucine [extracellular space] + sodium [extracellular space] → l-leucine [cytosol] + sodium [cytosol] + l-threonine [extracellular space]
   Genes: Slc7a6 and Slc3a2

784. Y+LAT2 Utilized transport
   l-leucine [cytosol] + sodium [extracellular space] + l-threonine [extracellular space] → l-threonine [cytosol] + l-leucine [extracellular space] + sodium [cytosol]
   Genes: Slc7a6 and Slc3a2

785. Y+LAT2 Utilized transport
   l-isoleucine [cytosol] + l-leucine [extracellular space] + sodium [extracellular space] → l-leucine [cytosol] + sodium [cytosol] + l-isoleucine [extracellular space]
   Genes: Slc7a6 and Slc3a2

786. Y+LAT2 Utilized transport
   l-serine [cytosol] + sodium [extracellular space] + l-isoleucine [extracellular space] → l-isoleucine [cytosol] + sodium [cytosol] + l-serine [extracellular space]
   Genes: Slc7a6 and Slc3a2

787. Y+LAT2 Utilized transport
   l-isoleucine [cytosol] + sodium [extracellular space] + l-serine [extracellular space] → l-serine [cytosol] + sodium [cytosol] + l-isoleucine [extracellular space]
   Genes: Slc7a6 and Slc3a2

788. Y+LAT2 Utilized transport
   l-methionine [cytosol] + sodium [extracellular space] + l-isoleucine [extracellular space] → l-isoleucine [cytosol] + sodium [cytosol] + l-methionine [extracellular space]
   Genes: Slc7a6 and Slc3a2

789. Y+LAT2 Utilized transport
   l-isoleucine [cytosol] + sodium [extracellular space] + l-methionine [extracellular space] → l-methionine [cytosol] + sodium [cytosol] + l-isoleucine [extracellular space]
   Genes: Slc7a6 and Slc3a2

790. Y+LAT2 Utilized transport
   l-tryptophan [cytosol] + sodium [extracellular space] + l-isoleucine [extracellular space] → l-isoleucine [cytosol] + sodium [cytosol] + l-tryptophan [extracellular space]
   Genes: Slc7a6 and Slc3a2

791. Y+LAT2 Utilized transport
   l-isoleucine [cytosol] + sodium [extracellular space] + l-tryptophan [extracellular space] → l-tryptophan [cytosol] + sodium [cytosol] + l-isoleucine [extracellular space]
   Genes: Slc7a6 and Slc3a2

792. Y+LAT2 Utilized transport
   l-phenylalanine [cytosol] + sodium [extracellular space] + l-isoleucine [extracellular space] → l-isoleucine [cytosol] + sodium [cytosol] + l-phenylalanine [extracellular space]
   Genes: Slc7a6 and Slc3a2

793. Y+LAT2 Utilized transport
   l-isoleucine [cytosol] + sodium [extracellular space] + l-phenylalanine [extracellular space] → l-phenylalanine [cytosol] + sodium [cytosol] + l-isoleucine [extracellular space]
   Genes: Slc7a6 and Slc3a2

794. Y+LAT2 Utilized transport
   l-tyrosine [cytosol] + sodium [extracellular space] + l-isoleucine [extracellular space] → l-isoleucine [cytosol] + sodium [cytosol] + l-tyrosine [extracellular space]
   Genes: Slc7a6 and Slc3a2

795. Y+LAT2 Utilized transport
   l-isoleucine [cytosol] + sodium [extracellular space] + l-tyrosine [extracellular space] → l-tyrosine [cytosol] + sodium [cytosol] + l-isoleucine [extracellular space]
   Genes: Slc7a6 and Slc3a2

796. Y+LAT2 Utilized transport
   l-leucine [cytosol] + sodium [extracellular space] + l-isoleucine [extracellular space] → l-isoleucine [cytosol] + l-leucine [extracellular space] + sodium [cytosol]
   Genes: Slc7a6 and Slc3a2

797. Y+LAT2 Utilized transport
   l-isoleucine [cytosol] + sodium [extracellular space] + l-proline [extracellular space] → l-proline [cytosol] + sodium [cytosol] + l-isoleucine [extracellular space]
   Genes: Slc7a6 and Slc3a2

798. Y+LAT2 Utilized transport
   l-proline [cytosol] + sodium [extracellular space] + l-isoleucine [extracellular space] → l-isoleucine [cytosol] + sodium [cytosol] + l-proline [extracellular space]
   Genes: Slc7a6 and Slc3a2

799. Y+LAT2 Utilized transport
   l-isoleucine [cytosol] + sodium [extracellular space] + l-valine [extracellular space] → l-valine [cytosol] + sodium [cytosol] + l-isoleucine [extracellular space]
   Genes: Slc7a6 and Slc3a2

800. Y+LAT2 Utilized transport
   l-valine [cytosol] + sodium [extracellular space] + l-isoleucine [extracellular space] → l-isoleucine [cytosol] + sodium [cytosol] + l-valine [extracellular space]
   Genes: Slc7a6 and Slc3a2

801. Y+LAT2 Utilized transport
   l-isoleucine [cytosol] + sodium [extracellular space] + l-threonine [extracellular space] → l-threonine [cytosol] + sodium [cytosol] + l-isoleucine [extracellular space]
   Genes: Slc7a6 and Slc3a2

802. Y+LAT2 Utilized transport
   l-threonine [cytosol] + sodium [extracellular space] + l-isoleucine [extracellular space] → l-isoleucine [cytosol] + sodium [cytosol] + l-threonine [extracellular space]
   Genes: Slc7a6 and Slc3a2

803. Amino Acid-Polyamine-Organocation (APC) TCDB:2.A.3.8.15
   l-isoleucine [cytosol] + l-lysinium(1+) [extracellular space] → l-lysinium(1+) [cytosol] + l-isoleucine [extracellular space]
   Genes: (Slc7a6 or Slc7a9) and Slc3a2

804. Y+LAT2 Utilized transport
   l-lysinium(1+) [cytosol] + sodium [extracellular space] + l-isoleucine [extracellular space] → l-isoleucine [cytosol] + sodium [cytosol] + l-lysinium(1+) [extracellular space]
   Genes: Slc7a6 and Slc3a2

805. Amino Acid-Polyamine-Organocation (APC) TCDB:2.A.3.8.15
   l-isoleucine [cytosol] + l-argininium(1+) [extracellular space] → l-argininium(1+) [cytosol] + l-isoleucine [extracellular space]
   Genes: (Slc7a6 or Slc7a9) and Slc3a2

806. Y+LAT2 Utilized transport
   ornithine [cytosol] + sodium [extracellular space] + l-isoleucine [extracellular space] → ornithine [extracellular space] + l-isoleucine [cytosol] + sodium [cytosol]
   Genes: Slc7a6 and Slc3a2

807. Amino Acid-Polyamine-Organocation (APC) TCDB:2.A.3.8.15
   ornithine [extracellular space] + l-isoleucine [cytosol] → ornithine [cytosol] + l-isoleucine [extracellular space]
   Genes: (Slc7a6 or Slc7a9) and Slc3a2

808. Y+LAT2 Utilized transport
   l-histidine [cytosol] + sodium [extracellular space] + l-isoleucine [extracellular space] → l-isoleucine [cytosol] + sodium [cytosol] + l-histidine [extracellular space]
   Genes: Slc7a6 and Slc3a2

809. Y+LAT2 Utilized transport
   l-citrulline [cytosol] + sodium [extracellular space] + l-isoleucine [extracellular space] → l-isoleucine [cytosol] + sodium [cytosol] + l-citrulline [extracellular space]
   Genes: Slc7a6 and Slc3a2

810. Y+LAT2 Utilized transport
   ornithine [cytosol] + sodium [extracellular space] + l-serine [extracellular space] → ornithine [extracellular space] + l-serine [cytosol] + sodium [cytosol]
   Genes: Slc7a6 and Slc3a2

811. Amino Acid-Polyamine-Organocation (APC) TCDB:2.A.3.8.15
   ornithine [extracellular space] + l-serine [cytosol] → ornithine [cytosol] + l-serine [extracellular space]
   Genes: (Slc7a6 or Slc7a9) and Slc3a2

812. Y+LAT2 Utilized transport
   ornithine [cytosol] + sodium [extracellular space] + l-methionine [extracellular space] → ornithine [extracellular space] + l-methionine [cytosol] + sodium [cytosol]
   Genes: Slc7a6 and Slc3a2

813. Y+LAT2 Utilized transport
   l-methionine [cytosol] + sodium [extracellular space] + l-proline [extracellular space] → l-proline [cytosol] + sodium [cytosol] + l-methionine [extracellular space]
   Genes: Slc7a6 and Slc3a2

814. Y+LAT2 Utilized transport
   l-proline [cytosol] + sodium [extracellular space] + l-methionine [extracellular space] → l-methionine [cytosol] + sodium [cytosol] + l-proline [extracellular space]
   Genes: Slc7a6 and Slc3a2

815. Y+LAT2 Utilized transport
   l-methionine [cytosol] + sodium [extracellular space] + l-valine [extracellular space] → l-valine [cytosol] + sodium [cytosol] + l-methionine [extracellular space]
   Genes: Slc7a6 and Slc3a2

816. Y+LAT2 Utilized transport
   l-valine [cytosol] + sodium [extracellular space] + l-methionine [extracellular space] → l-methionine [cytosol] + sodium [cytosol] + l-valine [extracellular space]
   Genes: Slc7a6 and Slc3a2

817. Y+LAT2 Utilized transport
   l-methionine [cytosol] + sodium [extracellular space] + l-threonine [extracellular space] → l-threonine [cytosol] + sodium [cytosol] + l-methionine [extracellular space]
   Genes: Slc7a6 and Slc3a2

818. Y+LAT2 Utilized transport
   l-threonine [cytosol] + sodium [extracellular space] + l-methionine [extracellular space] → l-methionine [cytosol] + sodium [cytosol] + l-threonine [extracellular space]
   Genes: Slc7a6 and Slc3a2

819. Amino Acid-Polyamine-Organocation (APC) TCDB:2.A.3.8.15
   ornithine [extracellular space] + l-methionine [cytosol] → ornithine [cytosol] + l-methionine [extracellular space]
   Genes: (Slc7a6 or Slc7a9) and Slc3a2

820. Y+LAT2 Utilized transport
   ornithine [cytosol] + sodium [extracellular space] + l-tryptophan [extracellular space] → ornithine [extracellular space] + l-tryptophan [cytosol] + sodium [cytosol]
   Genes: Slc7a6 and Slc3a2

821. Amino Acid-Polyamine-Organocation (APC) TCDB:2.A.3.8.15
   ornithine [extracellular space] + l-tryptophan [cytosol] → ornithine [cytosol] + l-tryptophan [extracellular space]
   Genes: (Slc7a6 or Slc7a9) and Slc3a2

822. Y+LAT2 Utilized transport
   ornithine [cytosol] + sodium [extracellular space] + l-phenylalanine [extracellular space] → ornithine [extracellular space] + l-phenylalanine [cytosol] + sodium [cytosol]
   Genes: Slc7a6 and Slc3a2

823. Amino Acid-Polyamine-Organocation (APC) TCDB:2.A.3.8.15
   ornithine [extracellular space] + l-phenylalanine [cytosol] → ornithine [cytosol] + l-phenylalanine [extracellular space]
   Genes: (Slc7a6 or Slc7a9) and Slc3a2

824. Y+LAT2 Utilized transport
   ornithine [cytosol] + sodium [extracellular space] + l-tyrosine [extracellular space] → ornithine [extracellular space] + l-tyrosine [cytosol] + sodium [cytosol]
   Genes: Slc7a6 and Slc3a2

825. Amino Acid-Polyamine-Organocation (APC) TCDB:2.A.3.8.15
   ornithine [extracellular space] + l-tyrosine [cytosol] → ornithine [cytosol] + l-tyrosine [extracellular space]
   Genes: (Slc7a6 or Slc7a9) and Slc3a2

826. Y+LAT2 Utilized transport
   ornithine [cytosol] + sodium [extracellular space] + l-proline [extracellular space] → ornithine [extracellular space] + l-proline [cytosol] + sodium [cytosol]
   Genes: Slc7a6 and Slc3a2

827. Amino Acid-Polyamine-Organocation (APC) TCDB:2.A.3.8.15
   ornithine [extracellular space] + l-proline [cytosol] → ornithine [cytosol] + l-proline [extracellular space]
   Genes: (Slc7a6 or Slc7a9) and Slc3a2

828. Y+LAT2 Utilized transport
   ornithine [cytosol] + sodium [extracellular space] + l-valine [extracellular space] → ornithine [extracellular space] + l-valine [cytosol] + sodium [cytosol]
   Genes: Slc7a6 and Slc3a2

829. Amino Acid-Polyamine-Organocation (APC) TCDB:2.A.3.8.15
   ornithine [extracellular space] + l-valine [cytosol] → ornithine [cytosol] + l-valine [extracellular space]
   Genes: (Slc7a6 or Slc7a9) and Slc3a2

830. Y+LAT2 Utilized transport
   ornithine [cytosol] + sodium [extracellular space] + l-threonine [extracellular space] → ornithine [extracellular space] + l-threonine [cytosol] + sodium [cytosol]
   Genes: Slc7a6 and Slc3a2

831. Amino Acid-Polyamine-Organocation (APC) TCDB:2.A.3.8.15
   ornithine [extracellular space] + l-threonine [cytosol] → ornithine [cytosol] + l-threonine [extracellular space]
   Genes: (Slc7a6 or Slc7a9) and Slc3a2

832. L-threonine via sodium symport
   sodium [extracellular space] + l-threonine [extracellular space] → l-threonine [cytosol] + sodium [cytosol]
   Genes: Slc38a1 or Slc38a2 or Slc38a4

833. Amino Acid-Polyamine-Organocation (APC) TCDB:2.A.3.8.1
   l-threonine [cytosol] + l-serine [extracellular space] ⇌ l-serine [cytosol] + l-threonine [extracellular space]
   Genes: Slc7a5

834. Amino Acid-Polyamine-Organocation (APC) TCDB:2.A.3.8.1
   l-tryptophan [cytosol] + l-serine [extracellular space] ⇌ l-serine [cytosol] + l-tryptophan [extracellular space]
   Genes: Slc7a5

835. Amino Acid-Polyamine-Organocation (APC) TCDB:2.A.3.8.1
   l-tyrosine [cytosol] + l-serine [extracellular space] ⇌ l-serine [cytosol] + l-tyrosine [extracellular space]
   Genes: Slc7a5

836. Amino Acid-Polyamine-Organocation (APC) TCDB:2.A.3.8.1
   l-proline [cytosol] + l-serine [extracellular space] ⇌ l-serine [cytosol] + l-proline [extracellular space]
   Genes: Slc7a5

837. Na+/Proline-L symporter
   sodium [extracellular space] + l-proline [extracellular space] → l-proline [cytosol] + sodium [cytosol]
   Genes: Slc38a1 or Slc38a2 or Slc38a4

838. Amino Acid-Polyamine-Organocation (APC) TCDB:2.A.3.8.1
   l-proline [cytosol] + l-tryptophan [extracellular space] ⇌ l-tryptophan [cytosol] + l-proline [extracellular space]
   Genes: Slc7a5

839. Amino Acid-Polyamine-Organocation (APC) TCDB:2.A.3.8.1
   l-proline [cytosol] + l-phenylalanine [extracellular space] ⇌ l-phenylalanine [cytosol] + l-proline [extracellular space]
   Genes: Slc7a5

840. L-phenylalanine transport via diffusion (extracellular to cytosol)
   l-phenylalanine [extracellular space] ⇌ l-phenylalanine [cytosol]
   Genes: Slc16a10 or Slc43a2 or Slc43a1

841. Amino Acid-Polyamine-Organocation (Apc) Tcdb:2.A.3.8.1
   l-tyrosine [cytosol] + l-phenylalanine [extracellular space] ⇌ l-phenylalanine [cytosol] + l-tyrosine [extracellular space]
   Genes: Slc7a5

842. Amino Acid-Polyamine-Organocation (Apc) Tcdb:2.A.3.8.1
   l-valine [cytosol] + l-phenylalanine [extracellular space] ⇌ l-phenylalanine [cytosol] + l-valine [extracellular space]
   Genes: Slc7a5

843. Amino Acid-Polyamine-Organocation (Apc) Tcdb:2.A.3.8.1
   l-threonine [cytosol] + l-phenylalanine [extracellular space] ⇌ l-phenylalanine [cytosol] + l-threonine [extracellular space]
   Genes: Slc7a5

844. Y+LAT2 Utilized transport
   l-phenylalanine [cytosol] + sodium [extracellular space] + l-serine [extracellular space] → l-serine [cytosol] + sodium [cytosol] + l-phenylalanine [extracellular space]
   Genes: Slc7a6 and Slc3a2

845. L-phenylalanine transport in via sodium symport
   sodium [extracellular space] + l-phenylalanine [extracellular space] → l-phenylalanine [cytosol] + sodium [cytosol]
   Genes: Slc38a2

846. Y+LAT2 Utilized transport
   l-phenylalanine [cytosol] + sodium [extracellular space] + l-tryptophan [extracellular space] → l-tryptophan [cytosol] + sodium [cytosol] + l-phenylalanine [extracellular space]
   Genes: Slc7a6 and Slc3a2

847. Y+LAT2 Utilized transport
   l-serine [cytosol] + sodium [extracellular space] + l-phenylalanine [extracellular space] → l-phenylalanine [cytosol] + sodium [cytosol] + l-serine [extracellular space]
   Genes: Slc7a6 and Slc3a2

848. Y+LAT2 Utilized transport
   l-phenylalanine [cytosol] + sodium [extracellular space] + l-tyrosine [extracellular space] → l-tyrosine [cytosol] + sodium [cytosol] + l-phenylalanine [extracellular space]
   Genes: Slc7a6 and Slc3a2

849. Y+LAT2 Utilized transport
   l-tryptophan [cytosol] + sodium [extracellular space] + l-phenylalanine [extracellular space] → l-phenylalanine [cytosol] + sodium [cytosol] + l-tryptophan [extracellular space]
   Genes: Slc7a6 and Slc3a2

850. Y+LAT2 Utilized transport
   l-phenylalanine [cytosol] + sodium [extracellular space] + l-proline [extracellular space] → l-proline [cytosol] + sodium [cytosol] + l-phenylalanine [extracellular space]
   Genes: Slc7a6 and Slc3a2

851. Y+LAT2 Utilized transport
   l-tyrosine [cytosol] + sodium [extracellular space] + l-phenylalanine [extracellular space] → l-phenylalanine [cytosol] + sodium [cytosol] + l-tyrosine [extracellular space]
   Genes: Slc7a6 and Slc3a2

852. Y+LAT2 Utilized transport
   l-phenylalanine [cytosol] + sodium [extracellular space] + l-valine [extracellular space] → l-valine [cytosol] + sodium [cytosol] + l-phenylalanine [extracellular space]
   Genes: Slc7a6 and Slc3a2

853. Y+LAT2 Utilized transport
   l-proline [cytosol] + sodium [extracellular space] + l-phenylalanine [extracellular space] → l-phenylalanine [cytosol] + sodium [cytosol] + l-proline [extracellular space]
   Genes: Slc7a6 and Slc3a2

854. Y+LAT2 Utilized transport
   l-phenylalanine [cytosol] + sodium [extracellular space] + l-threonine [extracellular space] → l-threonine [cytosol] + sodium [cytosol] + l-phenylalanine [extracellular space]
   Genes: Slc7a6 and Slc3a2

855. Y+LAT2 Utilized transport
   l-valine [cytosol] + sodium [extracellular space] + l-phenylalanine [extracellular space] → l-phenylalanine [cytosol] + sodium [cytosol] + l-valine [extracellular space]
   Genes: Slc7a6 and Slc3a2

856. L-valine transport via diffusion (extracellular to cytosol)
   l-valine [extracellular space] ⇌ l-valine [cytosol]
   Genes: Slc43a1 or Slc43a2

857. Amino Acid-Polyamine-Organocation (APC) TCDB:2.A.3.8.1
   l-valine [cytosol] + l-serine [extracellular space] ⇌ l-serine [cytosol] + l-valine [extracellular space]
   Genes: Slc7a5

Subsystem: TRANSPORT, EXTRACELLULAR